Lysine metabolism in an organism or community that the file does not name
Subsystem of Automatically generated model for Zebrafish-Full-dko - Zebrafish-Full-dko (SimonLammmm/ad-pd-retinoid), a genome-scale metabolic model of an organism or community that the file does not name. It holds 4 reactions.
The model file names no subsystems; reactions are grouped by the subsystem or pathway that their identifiers have in BiGG, VMH, KEGG or MetaCyc, so a group may be only a fragment of its pathway.

1. N6-(L-1,3-Dicarboxypropyl)-L-lysine:NADP+ oxidoreductase (L-lysine-forming) [mitochondria] (SACCD3m), EC 1.5.1.8
   Nicotinamide adenine dinucleotide phosphate - reduced + 2-Oxoglutarate + L-Lysine + H+ → H2O + Nicotinamide adenine dinucleotide phosphate + L Saccharopine C11H19N2O6  (mitochondrial matrix)

2. N6-(L-1,3-Dicarboxypropyl)-L-lysine:NADP+ oxidoreductase [mitochondria] (SACCD4m), EC 1.5.1.10, 1.5.1.9
   H2O + Nicotinamide adenine dinucleotide phosphate + L Saccharopine C11H19N2O6 → Nicotinamide adenine dinucleotide phosphate - reduced + L-Glutamate + H+ + L 2 Aminoadipate 6 semialdehyde C6H11NO3  (mitochondrial matrix)

3. L-2-Aminoadipate-6-semialdehyde:NAD+ 6-oxidoreductase [mitochondria] (AASAD3m), EC 1.2.1.31
   H2O + Nicotinamide adenine dinucleotide + L 2 Aminoadipate 6 semialdehyde C6H11NO3 → Nicotinamide adenine dinucleotide - reduced + H+ + L 2 Aminoadipate C6H10NO4  (mitochondrial matrix)

4. 2-oxoadipate dehydrogenase complex [mitochondria] (2OXOADOXm), EC 2.3.1.61, 1.8.1.4, 1.2.4.2
   Nicotinamide adenine dinucleotide + Coenzyme A + 2-Oxoadipate C6H6O5 → Nicotinamide adenine dinucleotide - reduced + CO2 + H+ + Glutaryl-CoA  (mitochondrial matrix)